One subsystem of output_orthofinder_from_sf301 (PaulineGHG/aucomana), a genome-scale metabolic model of an organism or community that the file does not name: 3 reactions and 3 genes.

- L-ornithine + 2-oxoglutarate <-> L-glutamate + L-glutamate-5-semialdehyde in the cytosol. Ornithine--oxo-glutarate aminotransferase, encoded by ECIAI1_3220.
- L-glutamate + ATP -> γ-L-glutamyl 5-phosphate + ADP in the cytosol. gamma-glutamate kinase, encoded by ECIAI1_0281.
- γ-L-glutamyl 5-phosphate + NADPH + H+ -> NADP+ + L-glutamate-5-semialdehyde + phosphate in the cytosol. gamma-glutamylphosphate reductase, encoded by ECIAI1_0282.

Genes: ECIAI1_0281, ECIAI1_0282, ECIAI1_3220

Subsystem: L-Ndelta-acetylornithine biosynthesis